Glyoxylate and dicarboxylate metabolism in Deinococcus geothermalis (strain DSM 11300)
Subsystem of Path2Models BMID000000140599, a genome-scale metabolic model of Deinococcus geothermalis (strain DSM 11300). It holds 35 reactions and 59 genes.
The model assigns no subsystems; reactions are grouped by the KEGG pathway of their KEGG reaction, so a group may be only a fragment of its pathway. Arrows are two-way because the pipeline did not curate directions.

1. isocitrate hydro-lyase (cis-aconitate-forming) (MNXR30609_i), EC 4.2.1.3
   H2O + cis-aconitate(3-) <-> isocitrate(3-)  (intracellular)
   Genes: Dgeo_1682
   KEGG R01900

2. isocitrate glyoxylate-lyase (succinate-forming) (MNXR31733_i), EC 4.1.3.1
   isocitrate(3-) <-> succinate(2-) + glyoxylate  (intracellular)
   Genes: Dgeo_1287
   KEGG R00479

3. L-Serine:glyoxylate aminotransferase (MNXR5465_i), EC 2.6.1.45
   L-serine + glyoxylate <-> glycine + 3-hydroxypyruvate  (intracellular)
   Genes: Dgeo_1114 or Dgeo_0221
   KEGG R00588

4. 5,10-Methylenetetrahydrofolate:glycine hydroxymethyltransferase (MNXR2619_i), EC 2.1.2.1
   (6R)-5,10-methylenetetrahydrofolate + H2O + glycine <-> L-serine + (6S)-5,6,7,8-tetrahydrofolate  (intracellular)
   Genes: Dgeo_0221 or Dgeo_1905 or MetaCyc_GHMU_224_MONOMER
   KEGG R00945

5. 10-Formyltetrahydrofolate amidohydrolase (MNXR2317_i), EC 3.5.1.10
   H2O + 10-formyltetrahydrofolate(2-) <-> H(+) + formate + (6S)-5,6,7,8-tetrahydrofolate  (intracellular)
   Genes: Dgeo_1488 or MetaCyc_GHMU_1514_MONOMER
   KEGG R00944

6. N-Formyl-L-kynurenine amidohydrolase (MNXR2258_i), EC 3.5.1.9
   H(+) + L-kynurenine zwitterion + formate <-> N-formyl-L-kynurenine zwitterion + H2O  (intracellular)
   Genes: Dgeo_1533
   KEGG R01959

7. Formate:NAD+ oxidoreductase (MNXR2200_i), EC 1.2.1.2
   formate + NAD(+) <-> NADH(2-) + CO(2)  (intracellular)
   Genes: Dgeo_2746 or MetaCyc_GHMU_2668_MONOMER or MetaCyc_GHMU_413_MONOMER
   KEGG R00519

8. glyoxylate carboxy-lyase (dimerizing; tartronate-semialdehyde-forming) (MNXR2736_i), EC 4.1.1.47
   H(+) + 2 glyoxylate <-> CO(2) + 2-hydroxy-3-oxopropanoate  (intracellular)
   Genes: Dgeo_2612 or MetaCyc_GHMU_2800_MONOMER
   KEGG R00013

9. hydroxypyruvate aldose-ketose-isomerase (MNXR3014_i), EC 5.3.1.22
   3-hydroxypyruvate <-> 2-hydroxy-3-oxopropanoate  (intracellular)
   Genes: Dgeo_2613 or MetaCyc_GHMU_2799_MONOMER
   KEGG R01394

10. (R)-Glycerate:NAD+ oxidoreductase (MNXR5147_i), EC 1.1.1.-, 1.1.1.60
   H(+) + NADH(2-) + 2-hydroxy-3-oxopropanoate <-> D-glycerate + NAD(+)  (intracellular)
   Genes: Dgeo_2614 or MetaCyc_GHMU_2798_MONOMER
   KEGG R01745

11. D-Glycerate:NAD+ 2-oxidoreductase (MNXR2769_i), EC 1.1.1.26, 1.1.1.29, 1.1.1.79, 1.1.1.81
   H(+) + NADH(2-) + 3-hydroxypyruvate <-> D-glycerate + NAD(+)  (intracellular)
   Genes: Dgeo_2615
   KEGG R01388

12. D-Glycerate:NADP+ 2-oxidoreductase (MNXR3016_i), EC 1.1.1.79, 1.1.1.81, 1.1.1.92
   H(+) + 3-hydroxypyruvate + NADPH <-> D-glycerate + NADP(+)  (intracellular)
   Genes: Dgeo_2615 or MetaCyc_GHMU_2797_MONOMER
   KEGG R01392

13. (R)-Glycerate:NADP+ oxidoreductase (MNXR6034_i), EC 1.1.1.60
   H(+) + 2-hydroxy-3-oxopropanoate + NADPH <-> D-glycerate + NADP(+)  (intracellular)
   Genes: Dgeo_2614 or MetaCyc_GHMU_2798_MONOMER
   KEGG R01747

14. ATP:(R)-glycerate 3-phosphotransferase (MNXR2756_i), EC 2.7.1.31
   H(+) + 3-phospho-D-glycerate + ADP <-> D-glycerate + ATP  (intracellular)
   Genes: MetaCyc_GHMU_2797_MONOMER
   KEGG R01514

15. glycolate:NADP+ oxidoreductase (MNXR2760_i), EC 1.1.1.26, 1.1.1.79
   H(+) + NADPH + glyoxylate <-> glycolate + NADP(+)  (intracellular)
   Genes: Dgeo_0623 or Dgeo_0624 or Dgeo_2057
   KEGG R00465

16. Glycolate:oxygen 2-oxidoreductase (MNXR2764_i), EC 1.1.3.-, 1.1.3.15
   hydrogen peroxide + glyoxylate <-> glycolate + dioxygen  (intracellular)
   Genes: Dgeo_0623 or Dgeo_0624 or Dgeo_2057
   KEGG R00475

17. Glycolate:NAD+ oxidoreductase (MNXR2759_i), EC 1.1.1.26, 1.1.1.29, 1.1.1.79
   H(+) + NADH(2-) + glyoxylate <-> glycolate + NAD(+)  (intracellular)
   Genes: Dgeo_0623 or Dgeo_0624 or Dgeo_2057
   KEGG R00717

18. glycolate:acceptor 2-oxidoreductase (MNXR56637_i), EC 1.1.99.14
   AH2 + glyoxylate <-> glycolate + an oxidized electron acceptor  (intracellular)
   Genes: Dgeo_0623 or Dgeo_0624 or Dgeo_2057 or MetaCyc_GHMU_643_MONOMER
   KEGG R00476

19. (S)-malate:NAD+ oxidoreductase (MNXR3464_i), EC 1.1.1.299, 1.1.1.37, 1.1.1.38
   H(+) + NADH(2-) + oxaloacetate <-> NAD(+) + (S)-malate  (intracellular)
   Genes: Dgeo_2161 or MetaCyc_GHMU_2210_MONOMER
   KEGG R00342

20. acetyl-CoA:glyoxylate C-acetyltransferase (thioester-hydrolysing, carboxymethyl-forming) (MNXR3388_i), EC 2.3.3.9, 4.1.3.2
   H2O + acetyl-CoA(4-) + glyoxylate <-> H(+) + CoA + (S)-malate  (intracellular)
   Genes: Dgeo_2611 or Dgeo_2616 or MetaCyc_GHMU_2796_MONOMER or MetaCyc_GHMU_2801_MONOMER
   KEGG R00472

21. (S)-Malate:CoA ligase (ADP-forming) (MNXR9750_i), EC 6.2.1.9
   CoA + ATP + (S)-malate <-> (S)-malyl-CoA + ADP + phosphate  (intracellular)
   Genes: MetaCyc_GHMU_1110_MONOMER
   KEGG R01256

22. (3S)-3-carboxy-3-hydroxypropanoyl-CoA glyoxylate-lyase (acetyl-CoA-forming) (MNXR7109_i), EC 4.1.3.24
   acetyl-CoA(4-) + glyoxylate <-> (S)-malyl-CoA  (intracellular)
   KEGG R00473

23. glycine synthase (MNXR2758_i), EC 1.4.4.2, 1.8.1.4, 2.1.2.10
   glycine + (6S)-5,6,7,8-tetrahydrofolate + NAD(+) <-> NADH(2-) + CO(2) + NH4(+) + (6R)-5,10-methylenetetrahydrofolate  (intracellular)
   Genes: Dgeo_1906 or Dgeo_1905 or MetaCyc_GHMU_1942_MONOMER
   KEGG R01221

24. Formate:ferricytochrome-b1 oxidoreductase (MNXR59452_i), EC 1.2.2.1
   H(+) + CO(2) + ferrocytochrome b1 <-> formate + ferricytochrome b1  (intracellular)
   Genes: MetaCyc_GHMU_2668_MONOMER
   KEGG R03146

25. N-Formyl-L-glutamate amidohydrolase (MNXR31971_i), EC 3.5.1.68
   formate + L-glutamate <-> N-formyl-L-glutamate(2-) + H2O  (intracellular)
   Genes: MetaCyc_GHMU_1650_MONOMER
   KEGG R00525

26. L-Glutamate:ammonia ligase (ADP-forming) (MNXR32767_i), EC 6.3.1.2
   H(+) + L-glutamine zwitterion + ADP + phosphate <-> NH4(+) + ATP + L-glutamate  (intracellular)
   Genes: Dgeo_1203 or Dgeo_1204 or MetaCyc_GHMU_1225_MONOMER or MetaCyc_GHMU_1226_MONOMER
   KEGG R00253

27. Glycine:2-oxoglutarate aminotransferase (MNXR33777_i), EC 2.6.1.4, 2.6.1.44
   2-oxoglutarate + glycine <-> glyoxylate + L-glutamate  (intracellular)
   Genes: Dgeo_1114
   KEGG R00372

28. L-glutamate:ferredoxin oxidoreductase (transaminating) (MNXR35431_i), EC 1.4.7.1
   2 H(+) + 2 reduced ferredoxin + 2-oxoglutarate + L-glutamine zwitterion <-> 2 oxidized ferredoxin + 2 L-glutamate  (intracellular)
   Genes: Dgeo_2626 or MetaCyc_GHMU_2786_MONOMER
   KEGG R00021

29. 4-hydroxy-2-oxoglutarate glyoxylate-lyase (pyruvate-forming) (MNXR1487_i), EC 4.1.1.3, 4.1.2.14, 4.1.3.16
   pyruvate + glyoxylate <-> 4-hydroxy-2-oxoglutarate(2-)  (intracellular)
   Genes: Dgeo_2812 or Dgeo_2816
   KEGG R00470

30. hydrogen-peroxide:hydrogen-peroxide oxidoreductase (MNXR1045_i), EC 1.11.1.21, 1.11.1.6
   2 H2O + dioxygen <-> 2 hydrogen peroxide  (intracellular)
   Genes: Dgeo_2728 or MetaCyc_GHMU_2686_MONOMER
   KEGG R00009

31. citrate hydro-lyase (cis-aconitate-forming) (MNXR443_i), EC 4.2.1.3, 4.2.1.4
   H2O + cis-aconitate(3-) <-> citrate  (intracellular)
   Genes: Dgeo_1682 or MetaCyc_GHMU_1712_MONOMER
   KEGG R01325

32. acetyl-CoA:oxaloacetate C-acetyltransferase (thioester-hydrolysing) (MNXR1298_i), EC 2.3.3.1, 2.3.3.3, 4.1.3.7
   H2O + acetyl-CoA(4-) + oxaloacetate <-> H(+) + CoA + citrate  (intracellular)
   Genes: Dgeo_1526 or Dgeo_2245 or Dgeo_0359 or Dgeo_1253 or MetaCyc_GHMU_2300_MONOMER or MetaCyc_GHMU_1554_MONOMER
   KEGG R00351

33. Acetyl-CoA:acetyl-CoA C-acetyltransferase (MNXR341_i), EC 2.3.1.16, 2.3.1.9
   CoA + acetoacetyl-CoA(4-) <-> 2 acetyl-CoA(4-)  (intracellular)
   Genes: Dgeo_0755 or Dgeo_1305 or Dgeo_1441 or Dgeo_1883
   KEGG R00238

34. (R)-Methylmalonyl-CoA CoA-carbonylmutase (MNXR3604_i), EC 5.4.99.2
   succinyl-CoA(5-) <-> (R)-methylmalonyl-CoA(5-)  (intracellular)
   Genes: Dgeo_0862 or Dgeo_1320 or Dgeo_1541
   KEGG R00833

35. (3R)-3-Hydroxybutanoyl-CoA hydro-lyase (MNXR154_i), EC 1.1.1.36, 4.2.1.55
   H2O + crotonoyl-CoA(4-) <-> (R)-3-hydroxybutanoyl-CoA(4-)  (intracellular)
   Genes: Dgeo_1595
   KEGG R03027

Genes: Dgeo_1682, MetaCyc_GHMU_1712_MONOMER, Dgeo_1526, Dgeo_2245, Dgeo_0359, Dgeo_1253, MetaCyc_GHMU_2300_MONOMER, MetaCyc_GHMU_1554_MONOMER, Dgeo_2161, MetaCyc_GHMU_2210_MONOMER, Dgeo_0755, Dgeo_1305, Dgeo_1441, Dgeo_1883, Dgeo_1203, Dgeo_1204, MetaCyc_GHMU_1225_MONOMER, MetaCyc_GHMU_1226_MONOMER, Dgeo_1114, Dgeo_0221, Dgeo_1905, MetaCyc_GHMU_224_MONOMER, Dgeo_2615, MetaCyc_GHMU_2797_MONOMER, Dgeo_0862, Dgeo_1320, Dgeo_1541, Dgeo_1533, Dgeo_2611, Dgeo_2616, MetaCyc_GHMU_2796_MONOMER, MetaCyc_GHMU_2801_MONOMER, Dgeo_2613, MetaCyc_GHMU_2799_MONOMER, Dgeo_2812, Dgeo_2816, Dgeo_1287, Dgeo_1488, MetaCyc_GHMU_1514_MONOMER, Dgeo_0623, Dgeo_0624, Dgeo_2057, Dgeo_2746, MetaCyc_GHMU_2668_MONOMER, MetaCyc_GHMU_413_MONOMER, Dgeo_2614, MetaCyc_GHMU_2798_MONOMER, Dgeo_2612, MetaCyc_GHMU_2800_MONOMER, Dgeo_1595, Dgeo_1906, MetaCyc_GHMU_1942_MONOMER, Dgeo_2728, MetaCyc_GHMU_2686_MONOMER, Dgeo_2626, MetaCyc_GHMU_2786_MONOMER, MetaCyc_GHMU_643_MONOMER, MetaCyc_GHMU_1650_MONOMER, MetaCyc_GHMU_1110_MONOMER